Histidine metabolism in Cutibacterium acnes HL001PA1
Subsystem of AGORA2 Cutibacterium acnes HL001PA1, a genome-scale metabolic model of Cutibacterium acnes HL001PA1, version 2.01. It holds 18 reactions and 22 genes.

1. ATP phosphoribosyltransferase, EC 2.4.2.17
   ATP + 5-Phospho-alpha-D-ribose 1-diphosphate => Diphosphate + 1-(5-Phosphoribosyl)-ATP  (cytosol)
   Genes: 765105.8.545_1.peg

2. phosphoribosyl-ATP pyrophosphatase, EC 3.6.1.31
   Water + 1-(5-Phosphoribosyl)-ATP => proton + Diphosphate + 1-(5-Phosphoribosyl)-AMP  (cytosol)
   Genes: 765105.8.546_4.peg

3. phosphoribosyl-AMP cyclohydrolase, EC 3.5.4.19
   Water + 1-(5-Phosphoribosyl)-AMP => 1-(5-Phosphoribosyl)-5-[(5-phosphoribosylamino)methylideneamino]imidazole-4-carboxamide  (cytosol)
   Genes: 765105.8.1071_5.peg

4. 1-(5-phosphoribosyl)-5-[(5-phosphoribosylamino)methylideneamino)imidazole-4-carboxamide isomerase, EC 5.3.1.16
   1-(5-Phosphoribosyl)-5-[(5-phosphoribosylamino)methylideneamino]imidazole-4-carboxamide <=> 5-[(5-phospho-1-deoxyribulos-1-ylamino)methylideneamino]-1-(5-phosphoribosyl)imidazole-4-carboxamide  (cytosol)
   Genes: 765105.8.1042_6.peg

5. Imidazole-glycerol-3-phosphate synthase, EC 2.4.2.-
   L-glutamine + 5-[(5-phospho-1-deoxyribulos-1-ylamino)methylideneamino]-1-(5-phosphoribosyl)imidazole-4-carboxamide => 5-Amino-1-(5-Phospho-D-ribosyl)imidazole-4-carboxamide + D-erythro-1-(Imidazol-4-yl)glycerol 3-phosphate + L-glutamate + proton  (cytosol)
   Genes: 765105.8.1043_7.peg

6. imidazoleglycerol-phosphate dehydratase, EC 4.2.1.19
   D-erythro-1-(Imidazol-4-yl)glycerol 3-phosphate => Water + 3-(Imidazol-4-yl)-2-oxopropyl phosphate  (cytosol)
   Genes: 765105.8.1044_8.peg

7. Histidinol-phosphate aminotransferase (EC 2.6.1.9)
   2-Oxoglutarate + L-Histidinol phosphate <=> L-glutamate + 3-(Imidazol-4-yl)-2-oxopropyl phosphate  (cytosol)
   Genes: 765105.8.1045_9.peg

8. histidinol-phosphatase, EC 3.1.3.15
   Water + L-Histidinol phosphate => L-Histidinol + hydrogenphosphate  (cytosol)
   Genes: 765105.8.923_12.peg

9. histidinol dehydrogenase, EC 1.1.1.23
   Water + L-Histidinol + 2 Nicotinamide adenine dinucleotide => 3 proton + L-histidine + 2 Nicotinamide adenine dinucleotide - reduced  (cytosol)
   Genes: 765105.8.1046_15.peg

10. Histidase, EC 4.3.1.3
   L-histidine => Ammonium + Urocanate  (cytosol)
   Genes: WP_032506137.1 or HMPREF9603_RS09875

11. Urocanase, EC 4.2.1.49
   Water + Urocanate => 4-Imidazolone-5-propanoate  (cytosol)
   Genes: HMPREF9603_RS09890 or WP_002546987.1

12. Imidazolonepropionase, EC 3.5.2.7
   4-Imidazolone-5-propanoate + Water => N-Formimidoyl-L-glutamate + proton  (cytosol)
   Genes: HMPREF9603_RS09880 or WP_002514602.1

13. formimidoylglutamase, EC 3.5.3.8
   N-Formimidoyl-L-glutamate + Water + proton => Formamide + L-glutamate  (cytosol)
   Genes: HMPREF9603_RS09420

14. N-Formimino-L-glutamate iminohydrolase, EC 3.5.3.8
   N-Formimidoyl-L-glutamate + Water + proton <=> N-Formyl-L-glutamate + Ammonium  (cytosol)
   Genes: HMPREF9603_RS09885

15. L-histidinol:NAD+ oxidoreductase
   L-Histidinol + Nicotinamide adenine dinucleotide <=> proton + L-Histidinal + Nicotinamide adenine dinucleotide - reduced  (cytosol)
   Genes: (HMPREF9603_RS06045 or WP_002513561.1) or (WP_002513561.1 or HMPREF9603_RS06045)

16. L-histidinal:NAD+ oxidoreductase
   Water + L-Histidinal + Nicotinamide adenine dinucleotide => 2 proton + L-histidine + Nicotinamide adenine dinucleotide - reduced  (cytosol)
   Genes: (HMPREF9603_RS06045 or WP_002513561.1) or (HMPREF9603_RS06045 or WP_002513561.1)

17. Imidazole Acetaldeyde Dehydrogenase, EC 1.2.1.3
   Water + imidazole-4-acetaldehyde + Nicotinamide adenine dinucleotide => 2 proton + imidazol-4-ylacetate + Nicotinamide adenine dinucleotide - reduced  (cytosol)
   Genes: WP_032506142.1

18. N-Formyl-L-aspartate amidohydrolase
   Water + N-Formyl-L-aspartate <=> L-aspartate + Formate  (cytosol)
   Genes: WP_002547282.1 or HMPREF9603_RS05270